Cofactors VitB6Metabolism in an organism or community that the file does not name
Subsystem of iPfal17 (maureencarey/paradigm), a genome-scale metabolic model of an organism or community that the file does not name. It holds 10 reactions and 6 genes.

1. rxn05144
   Glyceraldehyde 3 phosphate + L_Glutamine + D Ribulose 5 phosphate <=> L_Glutamate + Pyridoxal 5 phosphate  (cytoplasm)
   Genes: PF11_0169

2. Pyridoxal 5-phosphate phosphatase, EC 3.1.3.41
   H2O + Pyridoxal 5 phosphate => Phosphate + Pyridoxal  (cytoplasm)
   Genes: PF07_0059

3. pyridoxal kinase, EC 2.7.1.35
   ATP + Pyridoxal => ADP + H + Pyridoxal 5 phosphate  (cytoplasm)
   Genes: PFF0775w

4. PYRDAT, EC 1.1.1.21
   Pyridoxal => pyrdat  (cytoplasm)
   Genes: (MAL13P1_324) or (PF14_0088)

5. pyridoxal 5'-phosphate synthase, EC 1.4.3.5
   H2O + O2 + Pyridoxamine 5 phosphate => Hydrogen_peroxide + Ammonium + Pyridoxal 5 phosphate  (cytoplasm)
   Genes: PF14_0570

6. pyridoxal kinase, EC 2.7.1.35
   ATP + Pyridoxamine => ADP + H + Pyridoxamine 5 phosphate  (cytoplasm)
   Genes: PFF0775w

7. Hypothetical enyme, EC 3.1.3.41
   H2O + Pyridoxamine 5 phosphate => Phosphate + Pyridoxamine  (cytoplasm)
   Genes: PF07_0059

8. pyridoxal kinase, EC 2.7.1.35
   ATP + Pyridoxine => ADP + H + Pyridoxine 5 phosphate  (cytoplasm)
   Genes: PFF0775w

9. Pyridoxine 5-phosphate phosphatase, EC 3.1.3.41
   H2O + Pyridoxine 5 phosphate => Phosphate + Pyridoxine  (cytoplasm)
   Genes: PF07_0059

10. Pyridoxine 5'-phosphate oxidase, EC 1.4.3.5
   H2O + O2 + Pyridoxine 5 phosphate => Hydrogen_peroxide + Pyridoxal 5 phosphate  (cytoplasm)
   Genes: PF14_0570

Genes: PF14_0570, PFF0775w, PF11_0169, PF07_0059, MAL13P1_324, PF14_0088